Pathway: Valine, leucine and isoleucine biosynthesis - Escherichia coli O104:H4 2011C-3493 (EAEC)
KEGG pathway esl00290
Organism: Escherichia coli O104:H4 2011C-3493 (EAEC) (Prokaryotes > Bacteria > Enterobacteria > Escherichia)
Genes are placed on KEGG's reference pathway by orthology. The organism may not use every step.
Class: Metabolism > Amino acid metabolism

## Valine/isoleucine biosynthesis, pyruvate => valine / 2-oxobutanoate => isoleucine (module M00019, complete in this genome)
1) Pyruvate => (S)-2-Acetolactate. (S)-2-Acetolactate + CO2 <=> 2 Pyruvate (R00226, EC 2.2.1.6). Catalysed by acetolactate synthase I/II/III large subunit: O3K_00170, O3K_21165, O3K_25025; acetolactate synthase I/III small subunit: O3K_00175, ilvH (O3K_21160); acetolactate synthase II small subunit: ilvM (O3K_25020).
2) (S)-2-Acetolactate <=> 3-Hydroxy-3-methyl-2-oxobutanoic acid (R05071, EC 1.1.1.86). Catalysed by ketol-acid reductoisomerase: O3K_24995.
3) 3-Hydroxy-3-methyl-2-oxobutanoic acid <=> (R)-2,3-Dihydroxy-3-methylbutanoate. (R)-2,3-Dihydroxy-3-methylbutanoate + NADP+ <=> 3-Hydroxy-3-methyl-2-oxobutanoic acid + NADPH + H+ (R04440, EC 1.1.1.86). Catalysed by ketol-acid reductoisomerase: O3K_24995.
  Alternative to steps 2-3: (S)-2-Acetolactate => (R)-2,3-Dihydroxy-3-methylbutanoate. (R)-2,3-Dihydroxy-3-methylbutanoate + NADP+ <=> (S)-2-Acetolactate + NADPH + H+ (R04439, EC 1.1.1.86). Catalysed by ketol-acid reductoisomerase: O3K_24995.
4) (R)-2,3-Dihydroxy-3-methylbutanoate => 3-Methyl-2-oxobutanoic acid. (R)-2,3-Dihydroxy-3-methylbutanoate <=> 3-Methyl-2-oxobutanoic acid + H2O (R04441, EC 4.2.1.9). Catalysed by dihydroxy-acid dehydratase: O3K_25010.
5) 3-Methyl-2-oxobutanoic acid => L-Valine. L-Valine + 2-Oxoglutarate <=> 3-Methyl-2-oxobutanoic acid + L-Glutamate (R01214, EC 2.6.1.42). Catalysed by branched-chain amino acid aminotransferase: O3K_25015.
6) New starting compound: 2-Oxobutanoate => (S)-2-Aceto-2-hydroxybutanoate. Pyruvate + 2-Oxobutanoate <=> (S)-2-Aceto-2-hydroxybutanoate + CO2 (R08648, EC 2.2.1.6). Catalysed by acetolactate synthase I/II/III large subunit: O3K_00170, O3K_21165, O3K_25025; acetolactate synthase I/III small subunit: O3K_00175, ilvH; acetolactate synthase II small subunit: ilvM.
7) (S)-2-Aceto-2-hydroxybutanoate <=> (R)-3-Hydroxy-3-methyl-2-oxopentanoate (R05069, EC 1.1.1.86). Catalysed by ketol-acid reductoisomerase: O3K_24995.
8) (R)-3-Hydroxy-3-methyl-2-oxopentanoate <=> (R)-2,3-Dihydroxy-3-methylpentanoate. (R)-2,3-Dihydroxy-3-methylpentanoate + NADP+ <=> (R)-3-Hydroxy-3-methyl-2-oxopentanoate + NADPH + H+ (R05068, EC 1.1.1.86). Catalysed by ketol-acid reductoisomerase: O3K_24995.
9) (R)-2,3-Dihydroxy-3-methylpentanoate => (S)-3-Methyl-2-oxopentanoic acid. (R)-2,3-Dihydroxy-3-methylpentanoate <=> (S)-3-Methyl-2-oxopentanoic acid + H2O (R05070, EC 4.2.1.9). Catalysed by dihydroxy-acid dehydratase: O3K_25010.
10) (S)-3-Methyl-2-oxopentanoic acid => L-Isoleucine. L-Isoleucine + 2-Oxoglutarate <=> (S)-3-Methyl-2-oxopentanoic acid + L-Glutamate (R02199, EC 2.6.1.42). Catalysed by branched-chain amino acid aminotransferase: O3K_25015.

## Leucine biosynthesis, 2-oxoisovalerate => 2-oxoisocaproate (module M00432, complete in this genome)
1) 3-Methyl-2-oxobutanoic acid + Acetyl-CoA => alpha-Isopropylmalate. alpha-Isopropylmalate + CoA <=> Acetyl-CoA + 3-Methyl-2-oxobutanoic acid + H2O (R01213, EC 2.3.3.13). Catalysed by 2-isopropylmalate synthase: O3K_21180.
2) alpha-Isopropylmalate <=> (2R,3S)-3-Isopropylmalate. alpha-Isopropylmalate <=> 2-Isopropylmaleate + H2O (R03968, EC 4.2.1.33). Catalysed by 3-isopropylmalate/(R)-2-methylmalate dehydratase large subunit: O3K_21190; 3-isopropylmalate/(R)-2-methylmalate dehydratase small subunit: leuD (O3K_21195). Then: (2R,3S)-3-Isopropylmalate <=> 2-Isopropylmaleate + H2O (R04001, EC 4.2.1.33). Catalysed by 3-isopropylmalate/(R)-2-methylmalate dehydratase large subunit: O3K_21190; 3-isopropylmalate/(R)-2-methylmalate dehydratase small subunit: leuD.
3) (2R,3S)-3-Isopropylmalate => 4-Methyl-2-oxopentanoate. (2R,3S)-3-Isopropylmalate + NAD+ <=> (2S)-2-Isopropyl-3-oxosuccinate + NADH + H+ (R04426, EC 1.1.1.85). Catalysed by 3-isopropylmalate dehydrogenase: O3K_21185. Then: 4-Methyl-2-oxopentanoate + CO2 <=> (2S)-2-Isopropyl-3-oxosuccinate (R01652). Non-enzymatic.

## Isoleucine biosynthesis, pyruvate => 2-oxobutanoate (module M00535, partly present)
1) Pyruvate => (R)-2-Methylmalate. Reaction R07399. No gene is listed for this step.
2) (R)-2-Methylmalate => 2-Methylmaleate. (R)-2-Methylmalate <=> 2-Methylmaleate + H2O (R03896, EC 4.2.1.35). Catalysed by 3-isopropylmalate/(R)-2-methylmalate dehydratase large subunit: O3K_21190; 3-isopropylmalate/(R)-2-methylmalate dehydratase small subunit: leuD.
3) 2-Methylmaleate => D-erythro-3-Methylmalate. 2-Methylmaleate + H2O <=> D-erythro-3-Methylmalate (R03898, EC 4.2.1.35). Catalysed by 3-isopropylmalate/(R)-2-methylmalate dehydratase large subunit: O3K_21190; 3-isopropylmalate/(R)-2-methylmalate dehydratase small subunit: leuD.
4) D-erythro-3-Methylmalate => 2-Oxobutanoate. 2-Oxobutanoate + CO2 + NADH + H+ <=> D-erythro-3-Methylmalate + NAD+ (R00994, EC 1.1.1.85). Catalysed by 3-isopropylmalate dehydrogenase: O3K_21185.

## Further reactions
  L-Threonine => 2-Oxobutanoate. L-Threonine <=> 2-Oxobutanoate + Ammonia (R00996, EC 4.3.1.19). Catalysed by threonine dehydratase: O3K_03355, O3K_25005.
  3-Methyl-2-oxobutanoic acid <=> L-Valine. L-Valine + Pyruvate <=> 3-Methyl-2-oxobutanoic acid + L-Alanine (R01215, EC 2.6.1.66). Catalysed by valine--pyruvate aminotransferase: avtA (O3K_00995); alanine-synthesizing transaminase: O3K_08050.
  L-Leucine <=> 4-Methyl-2-oxopentanoate. L-Leucine + 2-Oxoglutarate <=> 4-Methyl-2-oxopentanoate + L-Glutamate (R01090, EC 2.6.1.42). Catalysed by branched-chain amino acid aminotransferase: O3K_25015.

## Compounds on the reference map, across all species
Pyruvate; Acetyl-CoA; 2-Oxobutanoate; L-Leucine; 3-Methyl-2-oxobutanoic acid; L-Valine; L-Threonine; 4-Methyl-2-oxopentanoate; L-Isoleucine; (S)-3-Methyl-2-oxopentanoic acid; 2-Methylmaleate; alpha-Isopropylmalate; (R)-2-Methylmalate; 2-Isopropylmaleate; 3-Hydroxy-3-methyl-2-oxobutanoic acid; (2S)-2-Isopropyl-3-oxosuccinate; (R)-2,3-Dihydroxy-3-methylbutanoate; (2R,3S)-3-Isopropylmalate; (S)-2-Aceto-2-hydroxybutanoate; (R)-2,3-Dihydroxy-3-methylpentanoate; (S)-2-Acetolactate; D-erythro-3-Methylmalate; (R)-3-Hydroxy-3-methyl-2-oxopentanoate

## Modules complete in this genome
  Valine/isoleucine biosynthesis, pyruvate => valine / 2-oxobutanoate => isoleucine (M00019)
  Isoleucine biosynthesis, threonine => 2-oxobutanoate => isoleucine (M00570)
  Leucine biosynthesis, 2-oxoisovalerate => 2-oxoisocaproate (M00432)

## Related pathways
  Glycine, serine and threonine metabolism; Valine, leucine and isoleucine degradation; Pyruvate metabolism
